output_orthofinder_from_IAI1 (PaulineGHG/aucomana): L-arginine biosynthesis I (via L-ornithine)
Organism: an organism or community that the file does not name
4 reactions and 5 genes.

1. carbamoyl phosphate synthetase small subunit, glutamine amidotransferase (CARBPSYN-RXN)
   2 ATP + hydrogencarbonate + L-glutamine + H2O -> L-glutamate + carbamoyl phosphate + 2 ADP + phosphate + 2 H+  (cytosol)
   Genes: (CP000802_1_0035) or (CP000802_1_0036)

2. ornithine carbamoyltransferase 1 (ORNCARBAMTRANSFER-RXN)
   L-ornithine + carbamoyl phosphate <-> H+ + L-citrulline + phosphate  (cytosol)
   Genes: CP000802_1_4509

3. argininosuccinate synthetase (ARGSUCCINSYN-RXN)
   L-aspartate + ATP + L-citrulline -> H+ + L-arginino-succinate + diphosphate + AMP  (cytosol)
   Genes: CP000802_1_3366

4. argininosuccinate lyase (ARGSUCCINLYA-RXN)
   L-arginino-succinate <-> fumarate + L-arginine  (cytosol)
   Genes: CP000802_1_4193